KBase model GCF_000260965.1: Pentose phosphate pathway
Organism: Methylophaga frappieri
10 reactions and 11 genes.
The model file names no subsystems; reactions are grouped by the subsystem or pathway that their identifiers have in BiGG, VMH, KEGG or MetaCyc, so a group may be only a fragment of its pathway.

reaction | equation | compartment | EC | gene rule | PMID
beta-D-Glucose-6-phosphate:NADP+ 1-oxoreductase | NADP + beta-D-Glucose 6-phosphate <-> NADPH + H+ + 6-phospho-D-glucono-1-5-lactone | cytosol | 1.1.1.49 | Q7C_RS05970 | -
6-Phospho-D-glucono-1,5-lactone lactonohydrolase | H2O + 6-phospho-D-glucono-1-5-lactone -> H+ + 6-Phospho-D-gluconate | cytosol | 3.1.1.31 | Q7C_RS06115 | -
6-Phospho-D-gluconate hydro-lyase(2-dehydro-3-deoxy-6-phospho-D-gluconate-forming) | 6-Phospho-D-gluconate -> H2O + 2-Keto-3-deoxy-6-phosphogluconate | cytosol | 4.2.1.12 | Q7C_RS12135 | -
2-dehydro-3-deoxy-D-gluconate-6-phosphate D-glyceraldehyde-3-phosphate-lyase | 2-Keto-3-deoxy-6-phosphogluconate <-> Pyruvate + Glyceraldehyde3-phosphate | cytosol | 4.1.2.-, 4.1.2.14 | Q7C_RS12140 | -
sedoheptulose-7-phosphate:D-glyceraldehyde-3-phosphate glyceronetransferase | Glyceraldehyde3-phosphate + Sedoheptulose7-phosphate <-> D-fructose-6-phosphate + D-Erythrose4-phosphate | cytosol | 2.2.1.2 | Q7C_RS08085 | -
Sedoheptulose-7-phosphate:D-glyceraldehyde-3-phosphate glycolaldehyde transferase | Glyceraldehyde3-phosphate + Sedoheptulose7-phosphate <-> ribose-5-phosphate + D-Xylulose5-phosphate | cytosol | 2.2.1.1 | Q7C_RS10315 | -
D-ribose-5-phosphate aldose-ketose-isomerase | ribose-5-phosphate <-> D-Ribulose5-phosphate | cytosol | 5.3.1.6 | Q7C_RS05230 and Q7C_RS06130 | -
D-Ribulose-5-phosphate 3-epimerase | D-Ribulose5-phosphate <-> D-Xylulose5-phosphate | cytosol | 5.1.3.1 | Q7C_RS01000 | -
ATP:D-ribose-5-phosphate diphosphotransferase | ATP + ribose-5-phosphate <-> AMP + H+ + PRPP | cytosol | 2.7.6.1 | Q7C_RS10080 | -
6-Phospho-D-gluconate:NADP+ 2-oxidoreductase (decarboxylating) | NADP + 6-Phospho-D-gluconate -> NADPH + CO2 + D-Ribulose5-phosphate | cytosol | 1.1.1.351, 1.1.1.44 | Q7C_RS07650 | -

Genes: Q7C_RS12140, Q7C_RS05230, Q7C_RS06130, Q7C_RS12135, Q7C_RS01000, Q7C_RS06115, Q7C_RS08085, Q7C_RS10080, Q7C_RS07650, Q7C_RS10315, Q7C_RS05970